One subsystem of SRR9222096.asm1 (Gibbons-Lab/2021_microbiome_course_data), a genome-scale metabolic model of an organism or community that the file does not name: 9 reactions and 5 genes.
The model file names no subsystems; reactions are grouped by the subsystem or pathway that their identifiers have in BiGG, VMH, KEGG or MetaCyc, so a group may be only a fragment of its pathway.

1. FORAMD, EC 3.5.1.49
   Formamide + H2O -> Formate + Ammonium  (cytosol)

2. Glyoxalate carboligase, EC 4.1.1.47
   2 Glyoxylate + H+ -> 2 Hydroxy 3 oxopropanoate + CO2  (cytosol)
   Genes: k141_65_126

3. 2 hydroxy 3 oxopropionate reductase  NAD, EC 1.1.1.60
   (R)-Glycerate + Nicotinamide adenine dinucleotide <-> 2 Hydroxy 3 oxopropanoate + H+ + Nicotinamide adenine dinucleotide - reduced  (cytosol)

4. Gluconokinase, EC 2.7.1.12
   ATP + D Gluconate <-> 6-Phospho-D-gluconate + ADP + H+  (cytosol)

5. Inositol catabolic reactions  lumped
   2-Inosose + ATP -> ADP + Dihydroxyacetone phosphate + 2 H+ + Malonate semialdehyde  (cytosol)
   Genes: k141_526_111

6. Alpha N arabinofuranosidase
   Alpha L Arabinan + 3 H2O -> 3 L-Arabinose  (extracellular space)
   Genes: k141_528_32

7. Maltodextrin glucosidase  dextrin
   Dextrin + 2 H2O -> 2 D-Glucose  (cytosol)
   Genes: k141_65_188

8. B phosphoglucomutase, EC 5.4.2.6
   Beta D glucose 6 phosphate <-> Beta D Glucose 1 phosphate  (cytosol)

9. Succinate dehydrogenase
   Flavin adenine dinucleotide reduced [cytosol] + 2 H+ [extracellular space] + Menaquinone 7 [cytosol] -> Flavin adenine dinucleotide oxidized [cytosol] + 2 H+ [cytosol] + Menaquinol 7 [cytosol]
   Genes: k141_50_57

Genes: k141_65_126, k141_526_111, k141_528_32, k141_65_188, k141_50_57

Subsystem: Carbohydrates and related molecules